glucose degradation (oxidative) in an organism or community that the file does not name
Subsystem of output (mishakula-group/BioEMMA_article), a genome-scale metabolic model of an organism or community that the file does not name. It holds 11 reactions and 2 genes.

1. 6-Phospho-2-dehydro-D-gluconate:NAD+ 2-oxidoreductase, EC 1.1.1.43
   NADH + 6-Phospho-2-dehydro-D-gluconate => NAD + 6-Phospho-D-gluconate  (cytosol)
   Genes: BJKHBEAE_03002

2. 6-phospho-D-gluconate:NADP+ 2-oxidoreductase, EC 1.1.1.43
   NADPH + 6-Phospho-2-dehydro-D-gluconate => NADP + 6-Phospho-D-gluconate  (cytosol)
   Genes: BJKHBEAE_03002

3. L-Arabinono-1,5-lactone lactonohydrolase, EC 3.1.1.17
   H2O + L-Arabinono-1,5-lactone => H+ + L-Arabinonate  (cytosol)

4. L-Gulono-1,4-lactone lactonohydrolase, EC 3.1.1.17
   H2O + L-Gulonolactone <=> H+ + Gulonate  (cytosol)

5. epsilon-Caprolactone lactonohydrolase, EC 3.1.1.17
   H2O + 2-Oxepanone => H+ + 6-Hydroxyhexanoate  (cytosol)

6. L-Dehydroascorbate lactonohydrolase, EC 3.1.1.17
   H2O + Dehydroascorbate => 2,3-Dioxo-L-gulonate  (cytosol)

7. D-glucose:ubiquinone oxidoreductase, EC 1.1.5.2
   D-Glucose + Q => Gluconolactone + QH2  (cytosol)
   Genes: BJKHBEAE_01615

8. D-Glucono-1,5-lactone lactonohydrolase, EC 3.1.1.17
   H2O + Gluconolactone => H+ + GLCN  (cytosol)

9. gluconolactonase, EC 3.1.1.17
   H2O [cytosol] + Gluconolactone [cytosol] => GLCN [cytosol] + H+ [extracellular space]

10. D-glucose:ubiquinone oxidoreductase, EC 1.1.5.2
   beta-D-Glucose + Q => Gluconolactone + QH2  (cytosol)
   Genes: BJKHBEAE_01615

11. D-glucose:ubiquinone oxidoreductase, EC 1.1.5.2
   Q + ALPHA-D-GLUCOSE => Gluconolactone + QH2  (cytosol)
   Genes: BJKHBEAE_01615